One subsystem of AGORA2 Bacillus thuringiensis str Al Hakam, a genome-scale metabolic model of Bacillus thuringiensis str Al Hakam, version 2.01: 21 reactions and 14 genes.

- 2-Demethylmenaquinol 8 + S-Adenosyl-L-methionine => S-Adenosyl-L-homocysteine + H+ + Menaquinol 8 in the cytosol. S-adenosylmethione:2-demthylmenaquinole methyltransferase (menaquinone 8) (EC 2.1.1.163), no gene assigned.
- S-Adenosyl-L-methionine + Demethylphylloquinone <=> S-Adenosyl-L-homocysteine + H+ + phylloquinone in the cytosol. 2-heptaprenyl-1,4-naphthoquinone methyltransferase (EC 2.1.1.163) (EC 2.1.1.-), encoded by BALH_RS03315 or BALH_RS16665.
- chorismate => 4-hydroxybenzoate + Pyruvate in the cytosol. Chorismate pyruvate lyase (EC 4.1.3.40), no gene assigned.
- 4-hydroxybenzoate + all-trans-Octaprenyl diphosphate => 3-Octaprenyl-4-hydroxybenzoate + Diphosphate in the cytosol. Hydroxybenzoate octaprenyltransferase (EC 2.5.1.39), no gene assigned.
- 3-Octaprenyl-4-hydroxybenzoate + H+ => 2-Octaprenylphenol + CO2 in the cytosol. Octaprenyl-hydroxybenzoate decarboxylase (EC 4.1.1.-), no gene assigned.
- 2-Octaprenylphenol + 2 ATP + 3 H2O + NAD+ => 2-Octaprenyl-6-hydroxyphenol + 2 ADP + 3 H+ + NADH + 2 phosphate in the cytosol. 2-Octaprenylphenol hydroxylase (anaerobic), no gene assigned.
- 2-Octaprenyl-6-hydroxyphenol + S-Adenosyl-L-methionine => 2-Octaprenyl-6-methoxyphenol + S-Adenosyl-L-homocysteine + H+ in the cytosol. 2-octaprenyl-6-hydroxyphenol methylase (EC 2.1.1.222, 2.1.1.64), no gene assigned.
- 2-Octaprenyl-6-methoxyphenol + 2 ATP + 3 H2O + NAD+ => 2-Octaprenyl-6-methoxy-1,4-benzoquinol + 2 ADP + 3 H+ + NADH + 2 phosphate in the cytosol. 2-octaprenyl-6-methoxyphenol hydroxylase (anaerobic) (EC 1.14.13.-), no gene assigned.
- 2-Octaprenyl-6-methoxy-1,4-benzoquinol + S-Adenosyl-L-methionine => 2-Octaprenyl-3-methyl-6-methoxy- 1,4-benzoquinol + S-Adenosyl-L-homocysteine + H+ in the cytosol. 2-Octaprenyl-6-methoxy-benzoquinol methylase (EC 2.1.1.201), no gene assigned.
- 2-Octaprenyl-3-methyl-6-methoxy- 1,4-benzoquinol + 2 ATP + 3 H2O + NAD+ => 2-Octaprenyl-3-methyl-5-hydroxy-6-methoxy-1,4-benzoquinol + 2 ADP + 3 H+ + NADH + 2 phosphate in the cytosol. 2-Octaprenyl-3-methyl-6-methoxy-1,4-benzoquinol hydroxylase (anaerobic) (EC 1.14.13.-), no gene assigned.
- 2-Octaprenyl-3-methyl-5-hydroxy-6-methoxy-1,4-benzoquinol + S-Adenosyl-L-methionine => S-Adenosyl-L-homocysteine + H+ + Ubiquinol-8 in the cytosol. 3-Dimethylubiquinonol 3-methyltransferase (EC 2.1.1.64), no gene assigned.
- chorismate <=> Isochorismate in the cytosol. isochorismate synthase (EC 5.4.99.6), encoded by 412694.7.4911.peg.
- 2-Oxoglutarate + H+ + Isochorismate => 2-Succinyl-5-enolpyruvyl-6-hydroxy-3-cyclohexene-1-carboxylate + CO2 in the cytosol. 2-succinyl-5-enolpyruvyl-6-hydroxy-3-cyclohexene-1-carboxylic-acid synthase (EC 2.2.1.9), encoded by 412694.7.4910.peg.
- 2-Succinyl-5-enolpyruvyl-6-hydroxy-3-cyclohexene-1-carboxylate => 2-Succinyl-6-hydroxy-2,4-cyclohexadiene-1-carboxylate + Pyruvate in the cytosol. 2-succinyl-6-hydroxy-2,4-cyclohexadiene-1-carboxylate synthase (EC 4.2.99.20), encoded by 412694.7.4909.peg or 412694.7.5437.peg.
- 2-Succinyl-6-hydroxy-2,4-cyclohexadiene-1-carboxylate => H2O + o-Succinylbenzoate in the cytosol. O-succinylbenzoate-CoA synthase (EC 4.2.1.-), encoded by 412694.7.4906.peg.
- ATP + CoA + o-Succinylbenzoate => AMP + Diphosphate + O-Succinylbenzoyl-CoA in the cytosol. o-succinylbenzoate-CoA ligase (EC 6.2.1.26), encoded by 412694.7.4907.peg.
- H+ + O-Succinylbenzoyl-CoA => 1,4-Dihydroxy-2-naphthoyl-CoA + H2O in the cytosol. 1,4-dihydroxy-2-naphthoyl-CoA synthase, encoded by BALH_RS24175.
- 1,4-Dihydroxy-2-naphthoyl-CoA + H2O => CoA + 1,4-Dihydroxy-2-naphthoate + H+ in the cytosol. 1,4-dihydroxy-2-naphthoyl-CoA hydrolase, encoded by 412694.7.4819.peg or 412694.7.4948.peg.
- 1,4-Dihydroxy-2-naphthoate + all-trans-Octaprenyl diphosphate => 2-Demethylmenaquinone 8 + CO2 + H+ + Diphosphate in the cytosol. 1,4-dihydroxy-2-naphthoate octaprenyltransferase, encoded by 412694.7.3171.peg or 412694.7.4912.peg.
- 2-Demethylmenaquinone 8 + S-Adenosyl-L-methionine => S-Adenosyl-L-homocysteine + H+ + Menaquinone 8 in the cytosol. S-adenosylmethione:2-demthylmenaquinone methyltransferase (menaquinone 8), encoded by BALH_RS16665 or BALH_RS03315.
- O-Succinylbenzoyl-CoA => CoA + 1,4-Dihydroxy-2-naphthoate in the cytosol. naphthoate synthase (EC 4.1.3.36), encoded by 412694.7.4908.peg.

Subsystem: Ubiquinone and other terpenoid-quinone biosynthesis